NAD metabolism in Fusobacterium periodonticum 2_1_31
Subsystem of AGORA 1.03 Fusobacterium periodonticum 2_1_31, a genome-scale metabolic model of Fusobacterium periodonticum 2_1_31. It holds 15 reactions and 9 genes.

- L-aspartate(1-) + H2O + O2 => Hydrogen peroxide + Ammonium + Oxaloacetate in the cytosol. L-aspartate oxidase (EC 1.4.3.16, 1.4.3.2), encoded by 469599.3.peg.2096.
- L-aspartate(1-) + Fumarate => H+ + Iminoaspartate + Succinate in the cytosol. L-aspartate oxidase (EC 1.5.99), no gene assigned.
- Dihydroxyacetone phosphate + Iminoaspartate => 2 H2O + phosphate + quinolinate(2-) in the cytosol. quinolinate synthase (EC 2.5.1.72), encoded by 469599.3.peg.2095.
- 2 H+ + 5-Phospho-alpha-D-ribose 1-diphosphate + quinolinate(2-) => CO2 + Nicotinate D-ribonucleotide + Diphosphate in the cytosol. Nicotinate-Nucleotide Diphosphorylase (Carboxylating) (EC 2.4.2.19), encoded by 469599.3.peg.2097.
- ATP + H+ + Nicotinate D-ribonucleotide => Deamino-NAD+ + Diphosphate in the cytosol. Nicotinate-Nucleotide Adenylyltransferase (EC 2.7.7.1, 2.7.7.18), encoded by 469599.3.peg.834.
- ATP + Deamino-NAD+ + Ammonium => AMP + H+ + NAD+ + Diphosphate in the cytosol. NAD synthase (nh3) (EC 6.3.1.5, 6.3.5.1), encoded by 469599.3.peg.325.
- ATP + Deamino-NAD+ + L-glutamine + H2O => AMP + L-glutamate(1-) + H+ + NAD+ + Diphosphate in the cytosol. NAD Synthase (Glutamine-Hydrolysing) (EC 6.3.5.1), no gene assigned.
- 5,6-Dimethylbenzimidazole + Nicotinate D-ribonucleotide => N1-(5-Phospho-alpha-D-ribosyl)-5,6-dimethylbenzimidazole + H+ + Nicotinate in the cytosol. Nicotinate-nucleotide dimethylbenzimidazole phosphoribosyltransferase (EC 2.4.2.21), encoded by 469599.3.peg.1592.
- H+ + Nicotinate + 5-Phospho-alpha-D-ribose 1-diphosphate => Nicotinate D-ribonucleotide + Diphosphate in the cytosol. NAPRTase (EC 2.4.2.11), encoded by 469599.3.peg.1222.
- H+ + Nicotinate + alpha-D-Ribose 1-phosphate <=> Nicotinate D-ribonucleoside + phosphate in the cytosol. nucleotide phosphatase (EC 2.4.2.1), encoded by 469599.3.peg.1603.
- L-aspartate(1-) + O2 => Hydrogen peroxide + H+ + Iminoaspartate in the cytosol. L-aspartate oxidase (EC 1.4.3.16), encoded by 469599.3.peg.2096.
- L-aspartate(1-) + FMN => Reduced FMN + H+ + Iminoaspartate in the cytosol. L-aspartate oxidase, encoded by 469599.3.peg.2096.
- ATP + NAD+ => ADP + H+ + NADP+ in the cytosol. NAD Kinase (EC 2.7.1.23), encoded by 469599.3.peg.474.
- dTTP + NAD+ => dTDP + H+ + NADP+ in the cytosol. NAD kinase (dTTP) (EC 2.7.1.23), encoded by 469599.3.peg.474.
- phosphate + N-Ribosylnicotinamide <=> H+ + Nicotinamide + alpha-D-Ribose 1-phosphate in the cytosol. Purine-Nucleoside Phosphorylase (EC 2.4.2, 2.4.2.1), encoded by 469599.3.peg.1603.

Genes: 469599.3.peg.2096, 469599.3.peg.474, 469599.3.peg.325, 469599.3.peg.1222, 469599.3.peg.834, 469599.3.peg.1592, 469599.3.peg.2097, 469599.3.peg.1603, 469599.3.peg.2095